AGORA 1.03 Prevotella veroralis DSM 19559: Arginine and proline metabolism
Organism: Prevotella veroralis DSM 19559
14 reactions and 11 genes.

reaction | equation | compartment | EC | gene rule | PMID
1-Pyrroline-4-hydroxy-2-carboxylate aminohydrolase (decyclizing) | 1-Pyrroline-4-hydroxy-2-carboxylate + Water + proton <-> 2,5-Dioxopentanoate + Ammonium | cytosol | - | g.29670.CDS.528 | -
N-acetylornithine carbamoyltransferase | N(2)-acetyl-L-ornithine + Carbamoyl phosphate -> N-Acetyl-L-citrulline + hydrogenphosphate | cytosol | - | g.29670.CDS.1325 | -
arginine decarboxylase | L-argininium(1+) + proton -> agmatinium(2+) + carbon dioxide | cytosol | 4.1.1.19 | g.29670.CDS.1369 | -
Agmantine deiminase | agmatinium(2+) + Water -> N-Carbamoylputrescine + Ammonium | cytosol | - | g.29670.CDS.536 | -
L-Erythro-4-Hydroxyglutamate:2-Oxoglutarate Aminotransferase | 2-Oxoglutarate + erythro-4-hydroxy-L-glutamate(1-) -> 4-hydroxy-2-oxoglutarate(2-) + L-glutamate(1-) | cytosol | 2.6.1.23 | g.29670.CDS.2260 or g.29670.CDS.1219 or g.29670.CDS.1253 | -
gamma-glutamyl-gamma aminobutyric acid dehydrogenase | gamma-glutamyl-gamma-butyraldehyde + Water + Nicotinamide adenine dinucleotide phosphate <-> gamma-glutamyl-gamma aminobutyric acid + 2 proton + Nicotinamide adenine dinucleotide phosphate - reduced | cytosol | 1.2.1.- | g.29670.CDS.381 | -
Gamma-glutamyl-gamma aminobutyric acid dehydrogenase, NAD | gamma-glutamyl-gamma-butyraldehyde + Water + Nicotinamide adenine dinucleotide <-> gamma-glutamyl-gamma aminobutyric acid + 2 proton + Nicotinamide adenine dinucleotide - reduced | cytosol | - | g.29670.CDS.381 | -
methylthioadenosine nucleosidase | 5-Methylthioadenosine + Water -> 5-Methylthio-D-ribose + Adenine | cytosol | 3.2.2.16, 3.2.2.9 | g.29670.CDS.1750 and g.29670.CDS.1750 | -
Spermidine acetyltransferase | Acetyl-CoA + Spermidine -> N(1)-acetylspermidinium(2+) + Coenzyme A + proton | cytosol | 2.3.1.57 | g.29670.CDS.1380 | -
Spermidine acetyltransferase (N8) | Acetyl-CoA + Spermidine -> Coenzyme A + proton + N(8)-acetylspermidinium(2+) | cytosol | 2.3.1.57, 2.6.1.29 | g.29670.CDS.1380 | -
urease | Water + 2 proton + Urea -> carbon dioxide + 2 Ammonium | cytosol | 3.5.1.5 | g.29670.CDS.671 | -
putative succinylornthine synthesis (hypothetical reaction) | Ornithine + Succinate -> Water + N2-Succinyl-L-ornithine | cytosol | - | - | -
N-succinyl-L-ornithine transcarbamylase | Carbamoyl phosphate + N2-Succinyl-L-ornithine -> hydrogenphosphate + N-succinyl-L-citrulline | cytosol | - | - | -
N-succinyl-L-citrulline desuccinylase (spontaneous) | Water + N-succinyl-L-citrulline -> L-citrulline + proton + Succinate | cytosol | - | - | -